Aphid Buchnera Hamiltonella multi-compartment model (na423/Aphid_symbiosis): Purine metabolism (Guanosine nucleotide biosynthesis)
Organism: an organism or community that the file does not name
17 reactions and 15 genes.

- ATP + GMP -> ADP + GDP in the buchnera. APBCBUC_GK1 (EC 2.7.4.8), encoded by BU434.
- ATP + GDP -> ADP + GTP in the buchnera. APBCBUC_NDPK1 (EC 2.7.4.6), encoded by BB0006.
- GDP + Reduced thioredoxin -> dGDP + H2O + Oxidized thioredoxin in the buchnera. APBCBUC_RNDR2 (EC 1.17.4.1), encoded by BU178 or BU179.
- ATP + dGDP -> ADP + dGTP in the buchnera. APBCBUC_NDPK5 (EC 2.7.4.6), encoded by BB0006.
- H2O + IMP + NAD+ -> H+ + NADH + Xanthosine 5-phosphate in the aphid. APBCAPI_IMPD (EC 1.1.1.205), encoded by ACYPI004360.
- ATP + L-Glutamine + H2O + Xanthosine 5-phosphate -> AMP + L-Glutamate + GMP + 2 H+ + Diphosphate in the aphid. APBCAPI_GMPS2 (EC 6.3.5.2), encoded by ACYPI006177.
- ATP + GMP -> ADP + GDP in the aphid. APBCAPI_GK1 (EC 2.7.4.8), encoded by ACYPI005580.
- GDP + Reduced thioredoxin -> dGDP + H2O + Oxidized thioredoxin in the aphid. APBCAPI_RNDR2 (EC 1.17.4.1), encoded by ACYPI002991.
- ATP + dGDP -> ADP + dGTP in the aphid. APBCAPI_NDPK5 (EC 2.7.4.6), encoded by ACYPI008925.
- ATP + GDP -> ADP + GTP in the aphid. APBCAPI_NDPK1 (EC 2.7.4.6), encoded by ACYPI008925.
- H2O + IMP + NAD+ -> H+ + NADH + Xanthosine 5-phosphate in the hamiltonella. HAMIHAM_IMPD (EC 1.1.1.205), encoded by PROKKA_00169.
- ATP + L-Glutamine + H2O + Xanthosine 5-phosphate -> AMP + L-Glutamate + GMP + 2 H+ + Diphosphate in the hamiltonella. HAMIHAM_GMPS2 (EC 6.3.5.2), encoded by PROKKA_00168.
- ATP + GMP -> ADP + GDP in the hamiltonella. HAMIHAM_GK1 (EC 2.7.4.8), encoded by PROKKA_00680.
- dATP + GMP -> dADP + GDP in the hamiltonella. HAMIHAM_GK2 (EC 2.7.4.8), encoded by PROKKA_00680.
- ATP + GDP <-> ADP + GTP in the hamiltonella. HAMIHAM_NDPK1 (EC 2.7.4.6), encoded by PROKKA_00750.
- GDP + Reduced thioredoxin -> dGDP + H2O + Oxidized thioredoxin in the hamiltonella. HAMIHAM_RNDR2 (EC 1.17.4.1), encoded by PROKKA_01124 or PROKKA_01123.
- ATP + dGDP <-> ADP + dGTP in the hamiltonella. HAMIHAM_NDPK5 (EC 2.7.4.6), encoded by PROKKA_00750.

Genes: BU434, BB0006, BU178, BU179, ACYPI006177, ACYPI004360, ACYPI002991, ACYPI008925, ACYPI005580, PROKKA_00169, PROKKA_00168, PROKKA_00680, PROKKA_00750, PROKKA_01124, PROKKA_01123